De Novo Triacylglycerol Biosynthesis TG(14:1(9Z)/18:3(6Z,9Z,12Z)/20:4(5Z,8Z,11Z,14Z)) (SMP0073291, PW074307)

Organism: Bos taurus
Category: Metabolic

Description:
A triglyceride (TG, triacylglycerol, TAG, or triacylglyceride) is an ester derived from glycerol and three fatty acids. Triglycerides are the main constituents of body fat in humans and other animals, as well as vegetable fat. They are also present in the blood to enable the bidirectional transference of adipose fat and blood glucose from the liver, and are a major component of human skin oils (Wikipedia). De novo biosynthesis of triglycerides is also known as the phosphatidic acid pathway, and it is mainly associated with the liver and adipose tissue. All membrane-localized enzymes are coloured dark green in the image. First, dihydroxyacetone phosphate (or glycerone phosphate) from glycolysis is used by the cytosolic enzyme glycerol-3-phosphate dehydrogenase [NAD(+)] to synthesize sn-glycerol 3-phosphate. Second, the mitochondrial outer membrane enzyme glycerol-3-phosphate acyltransferase esterifies an acyl-group to the sn-1 position of sn-glycerol 3-phosphate to form 1-acyl-sn-glycerol 3-phosphate (lysophosphatidic acid or LPA). The next three steps are localized to the endoplasmic reticulum membrane. The enzyme 1-acyl-sn-glycerol-3-phosphate acyltransferase converts LPA into phosphatidic acid (1,2-diacyl-sn-glycerol 3-phosphate) by esterifying an acyl-group to the sn-2 position of the glycerol backbone. Next, magnesium-dependent phosphatidate phosphatase catalyzes the conversion of phosphatidic acid into diacylglycerol. Last, the enzyme diacylglycerol O-acyltransferase synthesizes triacylglycerol from diacylglycerol and a fatty acyl-CoA.

Reactions and transport:
1. NADH + Dihydroxyacetone phosphate + Hydrogen Ion => NAD + Glycerol 3-phosphate; enzyme: Glycerol-3-phosphate dehydrogenase [NAD(+)], cytoplasmic (GPD1)
2. Myristoleoyl-CoA + Glycerol 3-phosphate => Coenzyme A + LPA(14:1(9Z)/0:0); enzyme: Dihydroxyacetone phosphate acyltransferase (GNPAT)
3. Transport: LPA(14:1(9Z)/0:0) [Mitochondrial Outer Membrane] => LPA(14:1(9Z)/0:0) [Endoplasmic Reticulum Membrane]
4. gamma-Linolenoyl-CoA + LPA(14:1(9Z)/0:0) => Coenzyme A + PA(14:1(9Z)/18:3(6Z,9Z,12Z)); enzyme: 1-acyl-sn-glycerol-3-phosphate acyltransferase alpha (AGPAT1)
5. Water + PA(14:1(9Z)/18:3(6Z,9Z,12Z)) => DG(14:1(9Z)/18:3(6Z,9Z,12Z)/0:0) + Phosphate; enzyme: Lipin 1 (LPIN1)
6. DG(14:1(9Z)/18:3(6Z,9Z,12Z)/0:0) + Arachidonyl-CoA => Coenzyme A + TG(14:1(9Z)/18:3(6Z,9Z,12Z)/20:4(5Z,8Z,11Z,14Z)); enzyme: Diacylglycerol O-acyltransferase 1 (DGAT1)

Linked pathways:
Glycolysis via Dihydroxyacetone phosphate

Proteins:
Glycerol-3-phosphate dehydrogenase [NAD(+)], cytoplasmic (GPD1, Q5EA88); Dihydroxyacetone phosphate acyltransferase (GNPAT, A4IF87); Lipin 1 (LPIN1, E1BPE8); Diacylglycerol O-acyltransferase 1 (DGAT1, Q8MK44); 1-acyl-sn-glycerol-3-phosphate acyltransferase alpha (AGPAT1, Q95JH2)

Metabolites:
Arachidonyl-CoA; Coenzyme A; DG(14:1(9Z)/18:3(6Z,9Z,12Z)/0:0); Dihydroxyacetone phosphate; Glycerol 3-phosphate; Hydrogen Ion; LPA(14:1(9Z)/0:0); Myristoleoyl-CoA; NAD; NADH; PA(14:1(9Z)/18:3(6Z,9Z,12Z)); Phosphate; TG(14:1(9Z)/18:3(6Z,9Z,12Z)/20:4(5Z,8Z,11Z,14Z)); Water; gamma-Linolenoyl-CoA